One subsystem of AGORA2 Staphylococcus aureus M0580, a genome-scale metabolic model of Staphylococcus aureus M0580, version 2.01: 177 reactions and 112 genes.

1. Demand for ATP, Cytosolic
   ATP + H2O => ADP + H+ + phosphate  (cytosol)

2. DNA replication
   => DNA replication  (cytosol)
   Genes: U1Y_RS13275 and U1Y_RS06810 and U1Y_RS13260 and U1Y_RS13280 and U1Y_RS06910 and U1Y_RS07360 and U1Y_RS07240 and U1Y_RS06245 and U1Y_RS15410 and unknown gene and (U1Y_RS17250 or U1Y_RS10225 or U1Y_RS14995) and U1Y_RS09385 and U1Y_RS05635 and unknown gene and U1Y_RS15445 and U1Y_RS05720 and U1Y_RS13255 and U1Y_RS07825 and U1Y_RS06915 and U1Y_RS06240 and U1Y_RS07915 and U1Y_RS09390 and U1Y_RS05530

3. Protein biosynthesis
   => Protein biosynthesis  (cytosol)
   Genes: U1Y_RS10955 and U1Y_RS16120 and U1Y_RS10890 and U1Y_RS10910 and U1Y_RS10940 and U1Y_RS10970 and U1Y_RS05585 and U1Y_RS07575 and U1Y_RS15815 and U1Y_RS05545 and U1Y_RS10340 and U1Y_RS07520 and U1Y_RS10985 and U1Y_RS10960 and U1Y_RS10930 and U1Y_RS15740 and U1Y_RS10815 and U1Y_RS10865 and U1Y_RS07355 and U1Y_RS15785 and U1Y_RS10900 and U1Y_RS10920 and U1Y_RS10885 and U1Y_RS15780 and U1Y_RS10905 and U1Y_RS15475 and U1Y_RS09360 and U1Y_RS07305 and U1Y_RS10965 and (U1Y_RS15610 or U1Y_RS0103920) and U1Y_RS10860 and U1Y_RS15790 and U1Y_RS08045 and U1Y_RS10845 and U1Y_RS10855 and unknown gene and U1Y_RS07650 and U1Y_RS10950 and (U1Y_RS10915 or U1Y_RS06155) and U1Y_RS15000 and U1Y_RS10975 and U1Y_RS10980 and U1Y_RS04465 and U1Y_RS10820 and U1Y_RS10945 and U1Y_RS05160 and U1Y_RS15570 and U1Y_RS05750 and U1Y_RS05435 and U1Y_RS09370 and U1Y_RS07995 and U1Y_RS08190 and U1Y_RS05105 and U1Y_RS07805 and unknown gene and U1Y_RS07580 and U1Y_RS05835 and U1Y_RS13250 and U1Y_RS15820 and U1Y_RS07800 and U1Y_RS07820 and U1Y_RS09365 and U1Y_RS15730 and U1Y_RS13295 and U1Y_RS10895 and U1Y_RS05670 and U1Y_RS07730 and unknown gene and U1Y_RS14990 and U1Y_RS05155 and U1Y_RS07660 and U1Y_RS10935 and U1Y_RS06720 and U1Y_RS13325 and U1Y_RS10925 and (U1Y_RS18075 or U1Y_RS07185 or U1Y_RS06150) and U1Y_RS05655

4. RNA transcription
   => RNA transcription  (cytosol)
   Genes: unknown gene and U1Y_RS15800 and U1Y_RS07235 and U1Y_RS05630 and U1Y_RS05800 and U1Y_RS15805 and U1Y_RS13350 and U1Y_RS13245 and U1Y_RS06735 and unknown gene and U1Y_RS10850 and U1Y_RS13355 and U1Y_RS05665

Boundary reactions, cytosol, leaves the system: 4-Hydroxy-benzyl alcohol; 5-deoxyribose; 5-Methylthio-D-ribose; S-Adenosyl-4-methylthio-2-oxobutanoate; Hydroquinone; Sodium; Biotin; 5-Deoxyadenosine; teichuronic acid (GlcA + GalNac, 45 repeating unit).

Boundary reactions, cytosol, both ways: 4,5-dihydroxy-2,3-pentanedione; Produced biomass; Peptidoglycan polymer (n-1 subunits); Sulfur.

Boundary reactions, extracellular space, both ways: 2-Oxobutanoate; 5-Aminosalicylic Acid (Mesalamine); Acetate; N-Acetyl-5-Aminosalicylic Acid; Acetaldehyde; N-acetyl-D-glucosamine; N-Acetylisoniazid; N-acetylneuraminate; (R)-Acetoin; Adenine; Adenosine; Adenosylcobalamin; 2-Oxoglutarate; D-alanine; L-alanine; L-alanyl-L-aspartate; L-alanyl-L-glutamine; L-alanyl-L-glutamate; L-alanylglycine; L-alanyl-L-histidine; L-alanyl-L-leucine; L-alanyl-L-threonine; L-arabinose; Arbutin; L-arginine; Arsenobetaine; arsenite; arsenate; L-aspartate; Biotin; benzoate; Benzamide; calcium(2+); Cob(I)alamin; Cadmium; L-cysteinylglycine; Choline; Choline sulfate; Citrate; Chloride; Carbon dioxide; Co2+; L-Carnitine; crotonobetaine; Cu2+; L-cysteine; Cytidine; 2-deoxyadenosine; Deoxycytidine; Gemcitabine; 2,2-Difluorodeoxyuridine; Deoxyguanosine; Diacetyl; Deoxyinosine; 2-deoxy-D-ribose; Deoxyuridine; Ethanol; formaldehyde; Fe2+; Fe3+; Ferrichrome; Folate; Formate; D-Fructose; L-Fucose 1-phosphate; D-Glucose 6-phosphate; D-Galactose; galactitol; D-Glucosamine; gamma-butyrobetaine; D-glucose; D-gluconate; L-glutamine; L-glutamate; Glycine; Glycyl-L-asparagine; Glycyl-L-aspartate; glycine betaine; Glycerol; Glycerol 3-phosphate; Gly-Cys; Glycyl-L-glutamine; Glycyl-L-glutamate; Glycylleucine; Glycyl-L-methionine; Glycylphenylalanine; Glycylproline; Glycyl-L-tyrosine; proton; Water; Hydrogen sulfide; Hg2+; L-histidine; L-isoleucine; Inosine; Isoniazid; potassium; D-lactate; L-lactate; Lactose; L-leucine; L-lysine; L-malate; Maltose; Maltohexaose; maltotriose; D-Mannose; D-Mannose 6-phosphate; methanol; D-Methionine; L-methionine; L-methionyl-L-alanine; L-methionine-R-sulfoxide; L-Methionine Sulfoxide; magnesium; Mn2+; D-Mannitol; Menaquinone 7; Menaquinone 8; Sodium; Nicotinate; Nicotinamide; Ammonium; nickel; Nitrite; Nitrate; O2; Ornithine; Lead; Protoheme; hydrogenphosphate; Pimelate; (R)-Pantothenate; Diphosphate; L-proline; Putrescine; R406; R788 (Fostamatinib); D-ribose; Riboflavin; Salicin; D-glucitol; D-serine; L-serine; Siroheme; sulfate; Spermidine; Succinate; Sucrose; Thiamin.

Boundary reactions, extracellular space, both ways: Thymidine; trimethylamine; Trimethylamine N-oxide; Trehalose; uracil; Urea; Uridine; L-valine; Xanthine; Zinc.

Subsystem: Exchange/demand reaction